Transport, Inner Membrane in an organism or community that the file does not name
Subsystem of Mergem of iYO844 translated to bigg (mergem v1.1.0) (felipeg210303/GEMcompare), a genome-scale metabolic model of an organism or community that the file does not name. It holds 26 reactions and 34 genes.
The model file names no subsystems; reactions are grouped by the subsystem or pathway that their identifiers have in BiGG, VMH, KEGG or MetaCyc, so a group may be only a fragment of its pathway.

1. D-glucose transport in via proton symport
   glc-D [extracellular] + h [extracellular] -> glc-D [cytoplasm] + h [cytoplasm]
   Genes: BG13075

2. mannitol transport via PEP:Pyr PTS
   mnl [extracellular] + pep [cytoplasm] -> mnl1p [cytoplasm] + pyr [cytoplasm]
   Genes: BG10200 or BG11215 or BG10201

3. pyruvate reversible transport via proton symport
   h [extracellular] + pyr [extracellular] <-> h [cytoplasm] + pyr [cytoplasm]

4. betaine (glycine betaine) transport in/out via proton symport
   glyb [extracellular] + h [extracellular] <-> glyb [cytoplasm] + h [cytoplasm]
   Genes: BG11958

5. L-glutamate transport in via proton symport
   glu-L [extracellular] + h [extracellular] -> glu-L [cytoplasm] + h [cytoplasm]
   Genes: BG12595 or BG11015

6. inosine transport in via proton symport, reversible
   h [extracellular] + ins [extracellular] <-> h [cytoplasm] + ins [cytoplasm]
   Genes: BG12548

7. salicin transport via PEP:Pyr PTS
   pep [cytoplasm] + salcn [extracellular] -> pyr [cytoplasm] + salc6p [cytoplasm]
   Genes: BG10200 or BG10934 or BG10201

8. calcium efflux  via ABC system, EC 3.6.3, 3.6.3.8
   atp [cytoplasm] + ca2 [cytoplasm] + h2o [cytoplasm] -> adp [cytoplasm] + ca2 [extracellular] + h [cytoplasm] + pi [cytoplasm]
   Genes: BG13384

9. deoxycytidine transport in via proton symport
   dcyt [extracellular] + h [extracellular] -> dcyt [cytoplasm] + h [cytoplasm]
   Genes: BG10984 or BG14047 or BG11150

10. chromate transport out via proton antiport
   cro4 [cytoplasm] + h [extracellular] -> cro4 [extracellular] + h [cytoplasm]
   Genes: BG12521 or BG12520

11. adenosine transport in via proton symport, reversible
   adn [extracellular] + h [extracellular] <-> adn [cytoplasm] + h [cytoplasm]
   Genes: BG12548

12. Maltotriose transport via ABC system, EC 3.6.3
   atp [cytoplasm] + h2o [cytoplasm] + malttr [extracellular] -> adp [cytoplasm] + h [cytoplasm] + malttr [cytoplasm] + pi [cytoplasm]

13. allantoin transport in via proton symport
   alltn [extracellular] + h [extracellular] -> alltn [cytoplasm] + h [cytoplasm]

14. L-leucine transport in/out via proton symport
   h [extracellular] + leu-L [extracellular] <-> h [cytoplasm] + leu-L [cytoplasm]
   Genes: (BG11916 and BG11915) or BG11918 or BG12573

15. zinc transport out via antiport
   h [extracellular] + k [extracellular] + zn2 [cytoplasm] -> h [cytoplasm] + k [cytoplasm] + zn2 [extracellular]
   Genes: BG11931

16. manganese transport in via proton symport
   h [extracellular] + mn2 [extracellular] -> h [cytoplasm] + mn2 [cytoplasm]
   Genes: BG12065

17. glycolate transport via proton symport, reversible
   glyclt [extracellular] + h [extracellular] <-> glyclt [cytoplasm] + h [cytoplasm]
   Genes: BG11875 or BG12001

18. trehalose transport via PEP:Pyr PTS, EC 2.7.1.69
   pep [cytoplasm] + tre [extracellular] -> pyr [cytoplasm] + tre6p [cytoplasm]
   Genes: BG10200 or BG11009 or BG10201

19. cellobiose transport via PEP:Pyr PTS
   cellb [extracellular] + pep [cytoplasm] -> 6pgg [cytoplasm] + pyr [cytoplasm]
   Genes: BG10200 or BG12192 or BG12190 or BG12191 or BG10201 or BG10200 or BG10562 or BG10201 or BG10200 or BG11349 or BG11348 or BG10201 or BG11347

20. taurine transport via ABC system, EC 3.6.3.36
   atp [cytoplasm] + h2o [cytoplasm] + taur [extracellular] -> adp [cytoplasm] + h [cytoplasm] + pi [cytoplasm] + taur [cytoplasm]
   Genes: BG10657 or BG10656 or BG12232

21. CO2 transport out via diffusion
   co2 [extracellular] <-> co2 [cytoplasm]

22. Glucose-6-phosphate transport via phosphate antiport
   g6p [extracellular] + 2 pi [cytoplasm] -> g6p [cytoplasm] + 2 pi [extracellular]

23. melibiose transport in via symport
   h [extracellular] + melib [extracellular] -> h [cytoplasm] + melib [cytoplasm]

24. L-methionine transport out via proton antiport
   h [extracellular] + met-L [cytoplasm] -> h [cytoplasm] + met-L [extracellular]

25. D-serine transport in/out via proton symport
   h [extracellular] + ser-D [extracellular] <-> h [cytoplasm] + ser-D [cytoplasm]

26. thymine transport in/out via proton symport
   h [extracellular] + thym [extracellular] <-> h [cytoplasm] + thym [cytoplasm]

Genes: BG13075, BG10200, BG11215, BG10201, BG11958, BG12595, BG11015, BG12548, BG10934, BG13384, BG10984, BG14047, BG11150, BG12521, BG12520, BG11916, BG11915, BG11918, BG12573, BG11931, BG12065, BG11875, BG12001, BG11009, BG12192, BG12190, BG12191, BG10562, BG11349, BG11348, BG11347, BG10657, BG10656, BG12232